Aminobenzoate degradation - Paenibacillus polymyxa SC2
KEGG pathway ppm00627
Organism: Paenibacillus polymyxa SC2 (Prokaryotes > Bacteria > Bacilli > Paenibacillus)
Derived from the reference map by orthology, which does not show that the pathway is active here.
Class: Metabolism > Xenobiotics biodegradation and metabolism

## Reactions
Parathion => Paraoxon. Parathion + [Reduced NADPH---hemoprotein reductase] + Oxygen <=> Paraoxon + [Oxidized NADPH---hemoprotein reductase] + Sulfur + H2O (R05259, EC 1.14.14.1). Catalysed by cytochrome P450 / NADPH-cytochrome P450 reductase: PPSC2_17420.
Phenol => 4-Hydroxybenzoate. 4-Hydroxybenzoate <=> Phenol + CO2 (R01238, EC 4.1.1.61). Catalysed by vanillate/4-hydroxybenzoate decarboxylase subunit C: yclC (PPSC2_02135); flavin prenyltransferase: yclB (PPSC2_02130), ubiX (PPSC2_14615); 4-hydroxybenzoate decarboxylase subunit C: PPSC2_20525; vanillate/4-hydroxybenzoate decarboxylase subunit D: PPSC2_02140.
Benzamide => Benzoate. Benzamide + H2O <=> Benzoate + Ammonia (R05590, EC 3.5.1.4). Catalysed by amidase: gatA1 (PPSC2_07840), gat (PPSC2_12215).
3-Hydroxy-5-oxohexanoate => 3-Hydroxy-5-oxohexanoyl-CoA. 3-Hydroxy-5-oxohexanoate + Acetyl-CoA <=> 3-Hydroxy-5-oxohexanoyl-CoA + Acetate (R07832, EC 2.8.3.8). Catalysed by acetate CoA/acetoacetate CoA-transferase alpha subunit: atoD (PPSC2_06050); acetate CoA/acetoacetate CoA-transferase beta subunit: atoA (PPSC2_06045).

## Other genes on the map
PPSC2_18595: hypothetical protein
